KBase model GCF_000006745.1: Exchange and demand reactions
Organism: Vibrio cholerae O1 biovar El Tor str. N16961
106 reactions.

Boundary reactions, extracellular space, leaves the system: Gly-Gln; L-Serine; Menaquinone 8; Amylotriose; Gly-Cys; D-Mannitol; L-methionine R-oxide; Gly-Met; Taurine; Spermidine; Maltohexaose; gly-asp-L; Vitamin B12; N-Acetyl-D-glucosamine; CELB; Fumarate; Gly-Phe; Ornithine; Thyminose; Glycerol-3-phosphate; Thiamin; D-Methionine; Phenylpropanoate; Sorbitol; Hg2+; Sucrose; Maltose; 2-Demethylmenaquinol 8; Ala-His; Uracil; Ursin; Cys-Gly; H2S2O3; Menaquinol 8; L-Valine; Ala-Gln; Cd2+; Cbl; L-alanylglycine; Ala-Leu; L-Methionine S-oxide; L-Glutamate; GLUM; Pb; L-Methionine; CO2; Succinate; Vitamin B12r; L-Arginine; Gly-Tyr; Galactose; ala-L-asp-L; Gly-Leu; L-Lysine; ala-L-glu-L; Nitrate; gly-glu-L; met-L-ala-L; ocdca; L-Tyrosine; Palmitate; L-Tryptophan; L-Leucine; 4-Hydroxy-benzylalcohol; D-Ribose; gly-pro-L; Myristic acid; PPi; Putrescine; TRHL; Cadaverine; L-Proline; Salicin; L-Isoleucine; Dulcose; D-Mannose; L-Lactate; XAN; HYXN; Choline; Formate; ala-L-Thr-L; gly-asn-L; D-Fructose; 2-Demethylmenaquinone 8.
Boundary reactions, extracellular space, both ways: Fe2+; Ca2+; O2; H+; Sulfate; Cl-; Mn2+; fe3; K+; Co2+; Phosphate; Cu2+; Zn2+; Mg; D-Glucose; NH3; Na+; H2O.
Boundary reactions, cytosol, leaves the system: Biomass; glycogen(n-1); S-Adenosyl-4-methylthio-2-oxobutanoate.